One subsystem of 2702.95 (emmamglass/Gardnerella_Pangenome), a genome-scale metabolic model of Gardnerella vaginalis: 12 reactions and 16 genes.
The model file names no subsystems; reactions are grouped by the subsystem or pathway that their identifiers have in BiGG, VMH, KEGG or MetaCyc, so a group may be only a fragment of its pathway.
The model names genes by KEGG entries, such as bgx:ESN35_00255. These are probably homologs, not this organism's own genes.

1. Glutamate Dehydrogenase 2, EC 1.4.1.3, 1.4.1.4
   H2O + NADP + L-Glutamate <-> NADPH + NH3 + 2-Oxoglutarate + H+  (cytosol)
   Genes: bgx:ESN35_00255 or rbi:RB2501_09355

2. ALT, EC 2.6.1.2
   2-Oxoglutarate + L-Alanine <-> Pyruvate + L-Glutamate  (cytosol)
   Genes: bsca:BBSC_1058

3. 2-oxoglutarate-glutamate aminotransferase, EC 2.6.1.1
   2-Oxoglutarate + L-Aspartate <-> L-Glutamate + Oxaloacetate  (cytosol)
   Genes: bgx:ESN35_09405

4. Glucosamine--Fructose-6-Phosphate Aminotransferase (Isomerizing), EC 2.6.1.16
   L-Glutamine + D-fructose-6-phosphate <-> L-Glutamate + D-Glucosamine phosphate  (cytosol)
   Genes: sij:SCIP_0472

5. Glutamate-Ammonia Ligase, EC 6.3.1.2
   ATP + NH3 + L-Glutamate -> ADP + Phosphate + L-Glutamine + H+  (cytosol)
   Genes: bdn:BBDE_1485 or btp:D805_1781

6. GLUN, EC 3.5.1.2, 3.5.1.38, 6.3.5.4
   H2O + L-Glutamine -> NH3 + L-Glutamate  (cytosol)
   Genes: haxi:HAALTHF_04080n or blm:BLLJ_1378 or nis:NIS_0499 or bbi:BBIF_1245

7. GOGAT, EC 1.4.1.13
   NADP + 2 L-Glutamate <-> NADPH + 2-Oxoglutarate + L-Glutamine + H+  (cytosol)
   Genes: rbi:RB2501_09355

8. AS, EC 6.3.5.4
   H2O + ATP + L-Aspartate + L-Glutamine -> PPi + AMP + L-Glutamate + 2 H+ + L-Asparagine  (cytosol)
   Genes: pmic:NW74_01805

9. ASNN, EC 3.5.1.1, 3.5.1.38
   L-Asparagine + H2O -> NH3 + L-Aspartate  (cytosol)
   Genes: bde:BDP_0059

10. Aspartate Racemase, EC 5.1.1.13
   L-Aspartate <-> D-Aspartate  (cytosol)
   Genes: pmic:NW74_01815

11. ARGSS, EC 6.3.4.5
   ATP + L-Aspartate + Citrulline -> PPi + AMP + 2 H+ + L-Argininosuccinate  (cytosol)
   Genes: bpsp:AH67_03965

12. 2-(Nomega-L-arginino)succinate arginine-lyase (fumarate-forming), EC 4.3.2.1
   L-Argininosuccinate <-> L-Arginine + Fumarate  (cytosol)
   Genes: bsca:BBSC_1095

Genes: bgx:ESN35_00255, rbi:RB2501_09355, pmic:NW74_01815, bsca:BBSC_1058, bde:BDP_0059, bsca:BBSC_1095, bgx:ESN35_09405, haxi:HAALTHF_04080n, blm:BLLJ_1378, nis:NIS_0499, bbi:BBIF_1245, sij:SCIP_0472, bdn:BBDE_1485, btp:D805_1781, bpsp:AH67_03965, pmic:NW74_01805

Subsystem: Alanine, aspartate and glutamate metabolism